1674828.0 (lanl/friendlyNets): One carbon pool by folate
Organism: Bacteroidales bacterium Bact_14
9 reactions and 9 genes.
The model file names no subsystems; reactions are grouped by the subsystem or pathway that their identifiers have in BiGG, VMH, KEGG or MetaCyc, so a group may be only a fragment of its pathway.

reaction | equation | compartment | EC | gene rule | PMID
rxn00910_c0: 5-methyltetrahydrofolate:NADP+ oxidoreductase | 5-Methyltetrahydrofolate + NADP <=> 5-10-Methylenetetrahydrofolate + NADPH + H+ | cytosol | 1.5.1.20 | MDA3823444.1 | -
rxn00907_c0: 5,10-methylenetetrahydrofolate:NADP+ oxidoreductase | NADP + 5-10-Methylenetetrahydrofolate <=> 5-10-Methenyltetrahydrofolate + NADPH | cytosol | 1.5.1.5 | MDA3822066.1 | -
rxn01211_c0: 5,10-Methenyltetrahydrofolate 5-hydrolase(decyclizing) | H2O + 5-10-Methenyltetrahydrofolate <=> 10-Formyltetrahydrofolate + H+ | cytosol | 3.5.4.9 | MDA3822066.1 | -
rxn01654_c0: 5-Formiminotetrahydrofolate ammonia-lyase (cyclizing) | NH3 + 5-10-Methenyltetrahydrofolate => 5-Formiminotetrahydrofolate + 2 H+ | cytosol | 4.3.1.4 | MDA3821467.1 | -
rxn03005_c0: rxn03005 | N-Formyl-GAR + 2 H+ + Tetrahydrofolate <=> GAR + H2O + 5-10-Methenyltetrahydrofolate | cytosol | 2.1.2.2 | MDA3823298.1 | -
rxn01652_c0: S-Aminomethyldihydrolipoylprotein:(6S)-tetrahydrofolate aminomethyltransferase (ammonia-forming) | H2O + 5-10-Methenyltetrahydrofolate <=> 5-Formyltetrahydrofolate + H+ | cytosol | 2.1.2.10 | MDA3821436.1 or MDA3824309.1 or MDA3821913.1 | -
rxn01602_c0: Dihydrofolate:NADP+ oxidoreductase | Folate + NADPH + H+ => Dihydrofolate + NADP | cytosol | 1.5.1.3 | - | -
rxn00686_c0: 5,6,7,8-Tetrahydrofolate:NADP+ oxidoreductase | NADPH + H+ + Dihydrofolate => NADP + Tetrahydrofolate | cytosol | 1.5.1.3 | - | -
rxn00690_c0: Formate:tetrahydrofolate ligase (ADP-forming) | ATP + Formate + Tetrahydrofolate => ADP + Phosphate + 10-Formyltetrahydrofolate | cytosol | 6.3.4.3 | MDA3821852.1 or MDA3822050.1 | -